AGORA2 Salmonella enterica subsp enterica serovar Enteritidis str CDC 2010K 1575: Nitrogen metabolism
Organism: Salmonella enterica subsp enterica serovar Enteritidis str CDC 2010K 1575
3 reactions and 2 genes.

- Nicotinamide adenine dinucleotide - reduced + 2 Nitric oxide + 2 O2 => proton + Nicotinamide adenine dinucleotide + 2 Nitrate in the cytosol. nitric oxide dioxygenase (EC 1.14.12.17), encoded by 886725.3.1620_88.peg.
- Nicotinamide adenine dinucleotide phosphate - reduced + 2 Nitric oxide + 2 O2 => proton + Nicotinamide adenine dinucleotide phosphate + 2 Nitrate in the cytosol. nitric oxide dioxygenase (EC 1.14.12.17), encoded by 886725.3.1620_88.peg.
- Water + 2 proton + (-)-Ureidoglycolate => Carbon dioxide + glyoxylate + 2 Ammonium in the cytosol. Ureidoglycolate hydrolase (EC 3.5.3.19), encoded by SEEE1575_RS30195.